Cardiolipin Biosynthesis CL(a-13:0/i-15:0/i-14:0/i-12:0) (SMP0046372, PW047278)

Organism: Homo sapiens
Category: Disease

Summary:
Cardiolipin (CL) is an important component of the inner mitochondrial membrane where it constitutes about 20% of the total lipid composition. It is essential for the optimal function of numerous enzymes that are involved in mitochondrial energy metabolism. (Wikipedia) Cardiolipin biosynthesis occurs mainly in the mitochondria, but there also exists an alternative synthesis route for CDP-diacylglycerol that takes place in the endoplasmic reticulum. This second route may supplement this pathway. All membrane-localized enzymes are coloured dark green in the image. First, dihydroxyacetone phosphate (or glycerone phosphate) from glycolysis is used by the cytosolic enzyme glycerol-3-phosphate dehydrogenase [NAD(+)] to synthesize sn-glycerol 3-phosphate. Second, the mitochondrial outer membrane enzyme glycerol-3-phosphate acyltransferase esterifies an acyl-group to the sn-1 position of sn-glycerol 3-phosphate to form 1-acyl-sn-glycerol 3-phosphate (lysophosphatidic acid or LPA). Third, the enzyme 1-acyl-sn-glycerol-3-phosphate acyltransferase converts LPA into phosphatidic acid (PA or 1,2-diacyl-sn-glycerol 3-phosphate) by esterifying an acyl-group to the sn-2 position of the glycerol backbone. PA is then transferred to the inner mitochondrial membrane to continue cardiolipin synthesis. Fourth, magnesium-dependent phosphatidate cytidylyltransferase catalyzes the conversion of PA into CDP-diacylglycerol. Fifth, CDP-diacylglycerol--glycerol-3-phosphate 3-phosphatidyltransferase synthesizes phosphatidylglycerophosphate (PGP). Sixth, phosphatidylglycerophosphatase and protein-tyrosine phosphatase dephosphorylates PGP to form phosphatidylglycerol (PG). Last, cardiolipin synthase catalyzes the synthesis of cardiolipin by transferring a phosphatidyl group from a second CDP-diacylglycerol to PG. It requires a divalent metal cation cofactor. Newly synthesized cardiolipins undergo remodeling, a process carried out by the enzyme tafazzin. A mutated tafazzin gene disrupts this post-synthetic remodeling and causes Barth syndrome (BTHS), an X-linked human disease (PMID: 16973164). BTHS patients seem to lack acyl specificity and consequently, many potential cardiolipin species can exist (PMID: 16226238).

Reactions and transport:
1. NADH + Dihydroxyacetone phosphate + Hydrogen Ion => NAD + Glycerol 3-phosphate; catalysed by Glycerol-3-phosphate dehydrogenase [NAD(+)], cytoplasmic (GPD1)
2. Anteisotridecanoyl-CoA + Glycerol 3-phosphate => Coenzyme A + LPA(a-13:0/0:0); catalysed by Glycerol-3-phosphate acyltransferase 1, mitochondrial (GPAM)
3. Isopentadecanoyl-CoA + LPA(a-13:0/0:0) => Coenzyme A + PA(a-13:0/i-15:0); catalysed by 1-acyl-sn-glycerol-3-phosphate acyltransferase epsilon (AGPAT5)
4. Cytidine triphosphate + PA(a-13:0/i-15:0) => CDP-DG(a-13:0/i-15:0) + Pyrophosphate; catalysed by Phosphatidate cytidylyltransferase 2 (CDS2); EC 2.7.7.41
5. CDP-DG(a-13:0/i-15:0) + Glycerol 3-phosphate => Cytidine monophosphate + PGP(a-13:0/i-15:0); catalysed by CDP-diacylglycerol--glycerol-3-phosphate 3-phosphatidyltransferase, mitochondrial (PGS1); EC 2.7.8.5
6. Water + PGP(a-13:0/i-15:0) => PG(a-13:0/i-15:0) + Phosphate; catalysed by Phosphatidylglycerophosphatase and protein-tyrosine phosphatase 1 (PTPMT1)
7. CDP-DG(i-14:0/i-12:0) + PG(a-13:0/i-15:0) => Cytidine monophosphate + CL(a-13:0/i-15:0/i-14:0/i-12:0); catalysed by Cardiolipin synthase (CRLS1)

Linked pathways:
Glycolysis via Dihydroxyacetone phosphate

Proteins:
Phosphatidate cytidylyltransferase 2 (CDS2, O95674); Cardiolipin synthase (CRLS1, Q9UJA2); CDP-diacylglycerol--glycerol-3-phosphate 3-phosphatidyltransferase, mitochondrial (PGS1, Q32NB8); Glycerol-3-phosphate acyltransferase 1, mitochondrial (GPAM, Q9HCL2); Glycerol-3-phosphate dehydrogenase [NAD(+)], cytoplasmic (GPD1, P21695); Phosphatidylglycerophosphatase and protein-tyrosine phosphatase 1 (PTPMT1, Q8WUK0); 1-acyl-sn-glycerol-3-phosphate acyltransferase epsilon (AGPAT5, Q9NUQ2)

Metabolites:
Anteisotridecanoyl-CoA; CDP-DG(a-13:0/i-15:0); CDP-DG(i-14:0/i-12:0); CL(a-13:0/i-15:0/i-14:0/i-12:0); Coenzyme A; Cytidine monophosphate; Cytidine triphosphate; Dihydroxyacetone phosphate; Glycerol 3-phosphate; Hydrogen Ion; Isopentadecanoyl-CoA; LPA(a-13:0/0:0); NAD; NADH; PA(a-13:0/i-15:0); PG(a-13:0/i-15:0); PGP(a-13:0/i-15:0); Phosphate; Pyrophosphate; Water

References:
PMID 16678169, PMID 21173190, PMID 22409430, PMID 18238778, PMID 16460752, PMID 24549054, PMID 7772607, PMID 14702039, PMID 17974005